A KEGG organism pathway
Organism: Streptomyces sp. CMC78 (Prokaryotes > Bacteria > Actinomycetota > Streptomyces)
Derived from the reference map by orthology, which does not show that the pathway is active here.
Only part of this genome's gene assignments is listed here.

## Reaction sequence 1 (genes listed for only part of it)
Step 1: Sulfate => Adenylyl sulfate. ATP + Sulfate <=> Diphosphate + Adenylyl sulfate (R00529, EC 2.7.7.4). Catalysed by sulfate adenylyltransferase subunit 2: cysD (SCMC78_11680).
Step 2: Adenylyl sulfate => 3'-Phosphoadenylyl sulfate. ATP + Adenylyl sulfate <=> ADP + 3'-Phosphoadenylyl sulfate (R00509, EC 2.7.1.25). Catalysed by adenylylsulfate kinase: cysC (SCMC78_11670).
Step 3: 3'-Phosphoadenylyl sulfate => Sulfite. Reaction R02021.
Step 4: Sulfite => Hydrogen sulfide. Hydrogen sulfide + 6 Oxidized ferredoxin + 3 H2O <=> Sulfite + 6 Reduced ferredoxin + 6 H+ (R00859, EC 1.8.7.1). Catalysed by sulfite reductase (ferredoxin): sirA (SCMC78_11640).

This pathway is Sulfur cycle - Streptomyces sp. CMC78.
KEGG pathway stcm01320
Class: Pathway map

Sulfur is one of the six most common chemical elements CHNOPS that constitute living organisms. This map shows a biogeochemical cycle of sulfur compounds and how different microorganisms are responsible for chemical transformations under different environments including atmospheric, hydrospheric and lithospheric environments. Details of chemical reactions and responsible enzymes are shown in map00920 for Sulfur metabolism. Here chemical transformations are represented by KEGG modules, including sulfur reduction from elemental sulfur to hydrogen sulfide by sulfur-reducing bacteria and archaea, sulfide oxidation from hydrogen sulfide to elemental sulfur by sulfur-oxidizing phototrophs, sulfur oxidataion from thiosulfate to sulfate by sulfur-oxidizing chemotrophs, dissimilatory sulfate reduction by sulfate-reducing bacteria and archaea, and assimilatory sulfate reduction by both prokaryotes and eukaryotes excluding animals.

## Modules complete in this genome
  Assimilatory sulfate reduction, sulfate => H2S (M00176)
